One subsystem of Male whole body metabolic reconstruction, Harvey. (Digital-Metabolic-Twin-Centre/gpuGEM), a genome-scale metabolic model of Homo sapiens: 47122 reactions and 439 genes (part 23 of 230).
The model file names no subsystems; reactions are grouped by the subsystem or pathway that their identifiers have in BiGG, VMH, KEGG or MetaCyc, so a group may be only a fragment of its pathway.

reaction | equation | compartment | EC | gene rule | PMID
Liver_SERLYSNaex | Liver_na1 [extracellular space] + Liver_ser_L [extracellular space] + Liver_lys_L [cytosol] → Liver_na1 [cytosol] + Liver_ser_L [cytosol] + Liver_lys_L [extracellular space] | several | - | SLC7A7 and SLC3A1 | -
Liver_LYStiDF | Liver_lys_L [extracellular space] → Liver_lys_L [cytosol] | several | - | SLC7A1 or SLC7A2 or SLC38A4 or SLC7A3 | -
Liver_r1664 | Liver_orn [cytosol] + Liver_lys_L [extracellular space] ⇌ Liver_lys_L [cytosol] + Liver_orn [extracellular space] | several | - | SLC7A6 | -
Liver_r1932 | Liver_na1 [extracellular space] + Liver_lys_L [cytosol] + Liver_met_L [extracellular space] → Liver_na1 [cytosol] + Liver_lys_L [extracellular space] + Liver_met_L [cytosol] | several | - | SLC7A6 | -
Liver_r1995 | Liver_ser_L [cytosol] + Liver_lys_L [extracellular space] → Liver_ser_L [extracellular space] + Liver_lys_L [cytosol] | several | - | SLC7A9 | -
Liver_r1937 | Liver_na1 [extracellular space] + Liver_lys_L [cytosol] + Liver_trp_L [extracellular space] → Liver_na1 [cytosol] + Liver_lys_L [extracellular space] + Liver_trp_L [cytosol] | several | - | SLC7A6 | -
Liver_r1996 | Liver_lys_L [extracellular space] + Liver_met_L [cytosol] → Liver_lys_L [cytosol] + Liver_met_L [extracellular space] | several | - | SLC7A9 | -
Liver_r1942 | Liver_na1 [extracellular space] + Liver_lys_L [cytosol] + Liver_phe_L [extracellular space] → Liver_na1 [cytosol] + Liver_lys_L [extracellular space] + Liver_phe_L [cytosol] | several | - | SLC7A6 | -
Liver_r1997 | Liver_lys_L [extracellular space] + Liver_trp_L [cytosol] → Liver_lys_L [cytosol] + Liver_trp_L [extracellular space] | several | - | SLC7A9 | -
Liver_r1947 | Liver_na1 [extracellular space] + Liver_lys_L [cytosol] + Liver_tyr_L [extracellular space] → Liver_na1 [cytosol] + Liver_lys_L [extracellular space] + Liver_tyr_L [cytosol] | several | - | SLC7A6 | -
Liver_r1998 | Liver_lys_L [extracellular space] + Liver_phe_L [cytosol] → Liver_lys_L [cytosol] + Liver_phe_L [extracellular space] | several | - | SLC7A9 | -
Liver_r1957 | Liver_na1 [extracellular space] + Liver_lys_L [cytosol] + Liver_leu_L [extracellular space] → Liver_na1 [cytosol] + Liver_lys_L [extracellular space] + Liver_leu_L [cytosol] | several | - | SLC7A6 | -
Liver_r1647 | Liver_ile_L [cytosol] + Liver_leu_L [extracellular space] ⇌ Liver_ile_L [extracellular space] + Liver_leu_L [cytosol] | several | - | SLC7A5 | -
Liver_ILEt4 | Liver_na1 [extracellular space] + Liver_ile_L [extracellular space] → Liver_na1 [cytosol] + Liver_ile_L [cytosol] | several | - | SLC6A14 or (SLC6A19 and CLTRN) or (SLC6A19 and ACE2) | -
Liver_ILEt5m | Liver_ile_L [cytosol] ⇌ Liver_ile_L [mitochondrion] | several | - | - | -
Liver_ILEtec | Liver_ile_L [extracellular space] ⇌ Liver_ile_L [cytosol] | several | - | SLC43A1 or SLC43A2 | -
Liver_r1596 | Liver_ser_L [extracellular space] + Liver_ile_L [cytosol] ⇌ Liver_ser_L [cytosol] + Liver_ile_L [extracellular space] | several | - | SLC7A5 | -
Liver_r1607 | Liver_ile_L [cytosol] + Liver_met_L [extracellular space] ⇌ Liver_met_L [cytosol] + Liver_ile_L [extracellular space] | several | - | SLC7A5 | -
Liver_r1617 | Liver_ile_L [cytosol] + Liver_trp_L [extracellular space] ⇌ Liver_ile_L [extracellular space] + Liver_trp_L [cytosol] | several | - | SLC7A5 | -
Liver_r1626 | Liver_ile_L [cytosol] + Liver_phe_L [extracellular space] ⇌ Liver_ile_L [extracellular space] + Liver_phe_L [cytosol] | several | - | SLC7A5 | -
Liver_r1634 | Liver_ile_L [cytosol] + Liver_tyr_L [extracellular space] ⇌ Liver_tyr_L [cytosol] + Liver_ile_L [extracellular space] | several | - | SLC7A5 | -
Liver_r1652 | Liver_ile_L [cytosol] + Liver_pro_L [extracellular space] ⇌ Liver_ile_L [extracellular space] + Liver_pro_L [cytosol] | several | - | SLC7A5 | -
Liver_r1659 | Liver_ile_L [cytosol] + Liver_val_L [extracellular space] ⇌ Liver_ile_L [extracellular space] + Liver_val_L [cytosol] | several | - | SLC7A5 | -
Liver_r1661 | Liver_thr_L [extracellular space] + Liver_ile_L [cytosol] ⇌ Liver_thr_L [cytosol] + Liver_ile_L [extracellular space] | several | - | SLC7A5 | -
Liver_r1900 | Liver_na1 [extracellular space] + Liver_ser_L [cytosol] + Liver_ile_L [extracellular space] → Liver_na1 [cytosol] + Liver_ser_L [extracellular space] + Liver_ile_L [cytosol] | several | - | SLC7A6 | -
Liver_r1731 | Liver_na1 [extracellular space] + Liver_ser_L [extracellular space] + Liver_ile_L [cytosol] → Liver_na1 [cytosol] + Liver_ser_L [cytosol] + Liver_ile_L [extracellular space] | several | - | SLC7A6 | -
Liver_r1901 | Liver_na1 [extracellular space] + Liver_met_L [cytosol] + Liver_ile_L [extracellular space] → Liver_na1 [cytosol] + Liver_ile_L [cytosol] + Liver_met_L [extracellular space] | several | - | SLC7A6 | -
Liver_r1746 | Liver_na1 [extracellular space] + Liver_ile_L [cytosol] + Liver_met_L [extracellular space] → Liver_na1 [cytosol] + Liver_met_L [cytosol] + Liver_ile_L [extracellular space] | several | - | SLC7A6 | -
Liver_r1902 | Liver_na1 [extracellular space] + Liver_ile_L [extracellular space] + Liver_trp_L [cytosol] → Liver_na1 [cytosol] + Liver_ile_L [cytosol] + Liver_trp_L [extracellular space] | several | - | SLC7A6 | -
Liver_r1761 | Liver_na1 [extracellular space] + Liver_ile_L [cytosol] + Liver_trp_L [extracellular space] → Liver_na1 [cytosol] + Liver_ile_L [extracellular space] + Liver_trp_L [cytosol] | several | - | SLC7A6 | -
Liver_r1903 | Liver_na1 [extracellular space] + Liver_ile_L [extracellular space] + Liver_phe_L [cytosol] → Liver_na1 [cytosol] + Liver_ile_L [cytosol] + Liver_phe_L [extracellular space] | several | - | SLC7A6 | -
Liver_r1776 | Liver_na1 [extracellular space] + Liver_ile_L [cytosol] + Liver_phe_L [extracellular space] → Liver_na1 [cytosol] + Liver_ile_L [extracellular space] + Liver_phe_L [cytosol] | several | - | SLC7A6 | -
Liver_r1904 | Liver_na1 [extracellular space] + Liver_tyr_L [cytosol] + Liver_ile_L [extracellular space] → Liver_na1 [cytosol] + Liver_ile_L [cytosol] + Liver_tyr_L [extracellular space] | several | - | SLC7A6 | -
Liver_r1791 | Liver_na1 [extracellular space] + Liver_ile_L [cytosol] + Liver_tyr_L [extracellular space] → Liver_na1 [cytosol] + Liver_tyr_L [cytosol] + Liver_ile_L [extracellular space] | several | - | SLC7A6 | -
Liver_r1906 | Liver_na1 [extracellular space] + Liver_ile_L [extracellular space] + Liver_leu_L [cytosol] → Liver_na1 [cytosol] + Liver_ile_L [cytosol] + Liver_leu_L [extracellular space] | several | - | SLC7A6 | -
Liver_r1821 | Liver_na1 [extracellular space] + Liver_ile_L [cytosol] + Liver_leu_L [extracellular space] → Liver_na1 [cytosol] + Liver_ile_L [extracellular space] + Liver_leu_L [cytosol] | several | - | SLC7A6 | -
Liver_r1907 | Liver_na1 [extracellular space] + Liver_ile_L [extracellular space] + Liver_pro_L [cytosol] → Liver_na1 [cytosol] + Liver_ile_L [cytosol] + Liver_pro_L [extracellular space] | several | - | SLC7A6 | -
Liver_r1836 | Liver_na1 [extracellular space] + Liver_ile_L [cytosol] + Liver_pro_L [extracellular space] → Liver_na1 [cytosol] + Liver_ile_L [extracellular space] + Liver_pro_L [cytosol] | several | - | SLC7A6 | -
Liver_r1909 | Liver_na1 [extracellular space] + Liver_ile_L [extracellular space] + Liver_val_L [cytosol] → Liver_na1 [cytosol] + Liver_ile_L [cytosol] + Liver_val_L [extracellular space] | several | - | SLC7A6 | -
Liver_r1866 | Liver_na1 [extracellular space] + Liver_ile_L [cytosol] + Liver_val_L [extracellular space] → Liver_na1 [cytosol] + Liver_ile_L [extracellular space] + Liver_val_L [cytosol] | several | - | SLC7A6 | -
Liver_r1910 | Liver_na1 [extracellular space] + Liver_thr_L [cytosol] + Liver_ile_L [extracellular space] → Liver_na1 [cytosol] + Liver_thr_L [extracellular space] + Liver_ile_L [cytosol] | several | - | SLC7A6 | -
Liver_r1881 | Liver_na1 [extracellular space] + Liver_thr_L [extracellular space] + Liver_ile_L [cytosol] → Liver_na1 [cytosol] + Liver_thr_L [cytosol] + Liver_ile_L [extracellular space] | several | - | SLC7A6 | -
Liver_r1987 | Liver_na1 [extracellular space] + Liver_lys_L [cytosol] + Liver_ile_L [extracellular space] → Liver_na1 [cytosol] + Liver_lys_L [extracellular space] + Liver_ile_L [cytosol] | several | - | SLC7A6 | -
Liver_r2007 | Liver_lys_L [extracellular space] + Liver_ile_L [cytosol] → Liver_lys_L [cytosol] + Liver_ile_L [extracellular space] | several | - | SLC7A9 | -
Liver_r1989 | Liver_na1 [extracellular space] + Liver_orn [cytosol] + Liver_ile_L [extracellular space] → Liver_na1 [cytosol] + Liver_ile_L [cytosol] + Liver_orn [extracellular space] | several | - | SLC7A6 | -
Liver_r2039 | Liver_ile_L [cytosol] + Liver_orn [extracellular space] → Liver_orn [cytosol] + Liver_ile_L [extracellular space] | several | - | SLC7A9 | -
Liver_r1990 | Liver_na1 [extracellular space] + Liver_his_L [cytosol] + Liver_ile_L [extracellular space] → Liver_na1 [cytosol] + Liver_his_L [extracellular space] + Liver_ile_L [cytosol] | several | - | SLC7A6 | -
Liver_EX_his_L(e)_[bc] | Liver_his_L [extracellular space] ⇌ his_L [bc] | several | - | - | -
Gall_EX_his_L(e)_[bc] | his_L [bc] → Gall_his_L [extracellular space] | several | - | - | -
Gall_HIStiDF | Gall_his_L [extracellular space] ⇌ Gall_his_L [cytosol] | several | - | SLC38A4 | -
Gall_HIStiDF[bdG] | Gall_his_L [cytosol] → Gall_his_L [bdG] | several | - | SLC38A4 | -
Gall_EX_his_L[bdG]_[bd] | Gall_his_L [bdG] → his_L [bd] | several | - | - | -
BileDuct_EX_his_L[bd]_[luSI] | his_L [bd] → his_L [luSI] | several | - | - | - Closed in the default model.
sIEC_EX_his_L[luI]_[luSI] | sIEC_his_L [luI] ⇌ his_L [luSI] | several | - | - | -
SI_EX_his_L[luSI]_[luLI] | his_L [luSI] → his_L [luLI] | several | - | - | -
Colon_EX_his_L[luC]_[luLI] | his_L [luLI] → Colon_his_L [luC] | several | - | - | -
Colon_HISSNAT5tc[luC] | Colon_h [cytosol] + Colon_na1 [luC] + Colon_his_L [luC] ⇌ Colon_na1 [cytosol] + Colon_his_L [cytosol] + Colon_h [luC] | several | - | SLC38A5 | -
Colon_CYTDt2r[luC] | Colon_h [luC] + Colon_cytd [luC] ⇌ Colon_h [cytosol] + Colon_cytd [cytosol] | several | - | SLC28A3 | -
Colon_CYTDt | Colon_cytd [extracellular space] ⇌ Colon_cytd [cytosol] | several | - | SLC29A2 or SLC29A1 | -
Colon_CYTDt2r | Colon_h [extracellular space] + Colon_cytd [extracellular space] ⇌ Colon_h [cytosol] + Colon_cytd [cytosol] | several | - | SLC28A3 | -
Colon_CYTDt[luC] | Colon_cytd [luC] ⇌ Colon_cytd [cytosol] | several | - | SLC29A2 or SLC29A1 | -
Colon_CYTDt2r[bpC] | Colon_h [bpC] + Colon_cytd [bpC] ⇌ Colon_h [cytosol] + Colon_cytd [cytosol] | several | - | SLC28A3 | -
Colon_CYTDt[bpC] | Colon_cytd [bpC] ⇌ Colon_cytd [cytosol] | several | - | SLC29A2 or SLC29A1 | -
Colon_D_LACt2[luC] | Colon_h [luC] + Colon_lac_D [luC] ⇌ Colon_h [cytosol] + Colon_lac_D [cytosol] | several | - | SLC16A7 or SLC16A8 or SLC16A1 or SLC16A3 | -
Colon_HPPPNte[luC] | Colon_h [luC] + Colon_3hpppn [luC] ⇌ Colon_h [cytosol] + Colon_3hpppn [cytosol] | several | - | - | -
Colon_HPPPNte[bpC] | Colon_h [bpC] + Colon_3hpppn [bpC] ⇌ Colon_h [cytosol] + Colon_3hpppn [cytosol] | several | - | - | -
Colon_INSTt2r[luC] | Colon_h [luC] + Colon_inost [luC] ⇌ Colon_h [cytosol] + Colon_inost [cytosol] | several | - | SLC2A13 | -
Colon_INSt2[luC] | Colon_h [luC] + Colon_ins [luC] ⇌ Colon_h [cytosol] + Colon_ins [cytosol] | several | - | SLC28A3 | -
Colon_L_LACt2r[luC] | Colon_lac_L [luC] + Colon_h [luC] ⇌ Colon_h [cytosol] + Colon_lac_L [cytosol] | several | - | SLC16A7 or SLC16A8 or SLC16A1 or SLC16A3 or BSG | -
Colon_NO2te[luC] | Colon_h [luC] + Colon_no2 [luC] ⇌ Colon_h [cytosol] + Colon_no2 [cytosol] | several | - | - | -
Colon_PHLACHt[luC] | Colon_h [cytosol] + Colon_phlac [cytosol] ⇌ Colon_h [luC] + Colon_phlac [luC] | several | - | - | -
Colon_FE2DMT1[luC] | Colon_h [luC] + Colon_fe2 [luC] → Colon_h [cytosol] + Colon_fe2 [cytosol] | several | - | SLC11A2 | -
Colon_HMR_5420 | Colon_fe2 [cytosol] → Colon_fe2 [mitochondrion] | several | - | SLC25A37 or SLC25A28 | -
Colon_PIt6b[luC] | Colon_h [luC] + Colon_pi [luC] ⇌ Colon_h [cytosol] + Colon_pi [cytosol] | several | - | - | -
Colon_PROt2r[luC] | Colon_h [luC] + Colon_pro_L [luC] ⇌ Colon_h [cytosol] + Colon_pro_L [cytosol] | several | - | SLC36A2 or SLC36A1 | -
Colon_PYRt2r[luC] | Colon_h [luC] + Colon_pyr [luC] ⇌ Colon_h [cytosol] + Colon_pyr [cytosol] | several | - | SLC16A3 or SLC16A7 or SLC16A1 | -
Colon_THMDt2r[luC] | Colon_h [luC] + Colon_thymd [luC] ⇌ Colon_h [cytosol] + Colon_thymd [cytosol] | several | - | SLC28A3 | -
Colon_THMt3[luC] | Colon_h [cytosol] + Colon_thm [luC] ⇌ Colon_thm [cytosol] + Colon_h [luC] | several | - | SLC19A3 or SLC19A2 | -
Colon_FOLTle[luC] | Colon_h [luC] + Colon_fol [luC] → Colon_h [cytosol] + Colon_fol [cytosol] | several | - | SLC46A1 | -
Colon_FOLOAT2tc[bpC] | Colon_so4 [cytosol] + Colon_fol [bpC] ⇌ Colon_fol [cytosol] + Colon_so4 [bpC] | several | - | SLC22A7 or SLC22A8 or SLC22A11 | -
Colon_FOLOATPtc[bpC] | Colon_hco3 [cytosol] + Colon_fol [bpC] ⇌ Colon_fol [cytosol] + Colon_hco3 [bpC] | several | - | SLCO1B1 or SLCO1A2 | -
Colon_FOLOAT2tc[luC] | Colon_so4 [cytosol] + Colon_fol [luC] ⇌ Colon_fol [cytosol] + Colon_so4 [luC] | several | - | SLC22A7 or SLC22A8 or SLC22A11 | -
Colon_FOLt2[bpC] | Colon_h2o [cytosol] + Colon_fol [bpC] ⇌ Colon_fol [cytosol] + Colon_h2o [bpC] | several | - | SLC19A1 or SLC19A1 | -
Colon_5FTHFt2[bpC] | Colon_h2o [cytosol] + Colon_5fthf [bpC] ⇌ Colon_5fthf [cytosol] + Colon_h2o [bpC] | several | - | SLC19A1 or SLC19A1 | -
Colon_5FTHFt2 | Colon_h2o [cytosol] + Colon_5fthf [extracellular space] ⇌ Colon_h2o [extracellular space] + Colon_5fthf [cytosol] | several | - | SLC19A1 or SLC19A1 | -
Colon_5FTHFt2[luC] | Colon_h2o [cytosol] + Colon_5fthf [luC] ⇌ Colon_5fthf [cytosol] + Colon_h2o [luC] | several | - | SLC19A1 or SLC19A1 | -
Colon_H2OGLYAQPt[luC] | Colon_h2o [luC] + Colon_glyc [luC] ⇌ Colon_h2o [cytosol] + Colon_glyc [cytosol] | several | - | AQP3 or AQP7 or AQP9 or AQP10 | -
Colon_GLYCtm | Colon_glyc [cytosol] ⇌ Colon_glyc [mitochondrion] | several | - | - | -
Colon_H2OGLYAQPt[bpC] | Colon_h2o [bpC] + Colon_glyc [bpC] ⇌ Colon_h2o [cytosol] + Colon_glyc [cytosol] | several | - | AQP3 or AQP7 or AQP9 or AQP10 | -
Colon_5MTHFt2 | Colon_h2o [cytosol] + Colon_5mthf [extracellular space] ⇌ Colon_h2o [extracellular space] + Colon_5mthf [cytosol] | several | - | SLC19A1 or SLC19A1 | -
Colon_5MTHFt | Colon_5mthf [extracellular space] ⇌ Colon_5mthf [cytosol] | several | - | FOLR1 or FOLR1 or FOLR1 or FOLR1 or FOLR3 or FOLR1 or FOLR1 | -
Colon_5MTHFt2[luC] | Colon_h2o [cytosol] + Colon_5mthf [luC] ⇌ Colon_5mthf [cytosol] + Colon_h2o [luC] | several | - | SLC19A1 or SLC19A1 | -
Colon_5MTHFt2[bpC] | Colon_h2o [cytosol] + Colon_5mthf [bpC] ⇌ Colon_5mthf [cytosol] + Colon_h2o [bpC] | several | - | SLC19A1 or SLC19A1 | -
Colon_UREAt5[bpC] | Colon_h2o [bpC] + Colon_urea [bpC] ⇌ Colon_h2o [cytosol] + Colon_urea [cytosol] | several | - | SLC5A1 | -
Colon_BILGLCURte | Colon_h2o [cytosol] + Colon_atp [cytosol] + Colon_bilglcur [cytosol] → Colon_h [cytosol] + Colon_adp [cytosol] + Colon_pi [cytosol] + Colon_bilglcur [extracellular space] | several | - | ABCC1 | -
Colon_r2202 | Colon_hco3 [cytosol] + Colon_bilglcur [extracellular space] + Colon_gthrd [cytosol] ⇌ Colon_hco3 [extracellular space] + Colon_bilglcur [cytosol] + Colon_gthrd [extracellular space] | several | - | SLCO1B1 | -
Colon_BILGLCURtr | Colon_bilglcur [cytosol] ⇌ Colon_bilglcur [endoplasmic reticulum] | several | - | - | -
Colon_r2353[luC] | Colon_bilglcur [luC] ⇌ Colon_bilglcur [cytosol] | several | - | SLC22A10 | -
Colon_BILGLCURt[bpC] | Colon_hco3 [cytosol] + Colon_bilglcur [bpC] ⇌ Colon_bilglcur [cytosol] + Colon_hco3 [bpC] | several | - | SLCO1B1 or SLCO1B3 | -
Colon_r2353 | Colon_bilglcur [extracellular space] ⇌ Colon_bilglcur [cytosol] | several | - | SLC22A10 | -
Colon_ESTRADIOLGLCt[bpC] | Colon_hco3 [cytosol] + Colon_estradiolglc [bpC] ⇌ Colon_estradiolglc [cytosol] + Colon_hco3 [bpC] | several | - | SLCO1B3 or SLCO4A1 or SLCO1B1 or SLCO1A2 or SLCO1C1 | -
Colon_ESTRADIOLGLCt[luC] | Colon_hco3 [cytosol] + Colon_estradiolglc [luC] ⇌ Colon_estradiolglc [cytosol] + Colon_hco3 [luC] | several | - | SLCO1B3 or SLCO4A1 or SLCO1B1 or SLCO1A2 or SLCO1C1 | -
Colon_HCO3_NAt[luC] | Colon_hco3 [luC] + Colon_na1 [luC] ⇌ Colon_hco3 [cytosol] + Colon_na1 [cytosol] | several | - | SLC4A7 | -
Colon_SO4HCOtex | 2 Colon_hco3 [cytosol] + Colon_so4 [extracellular space] → 2 Colon_hco3 [extracellular space] + Colon_so4 [cytosol] | several | - | SLC26A7 or SLC26A9 or SLC26A2 or SLC26A7 or SLC26A8 or SLC26A11 or SLC26A1 or SLC26A8 or SLC26A1 or SLC26A1 or SLC26A9 or SLC26A3 | -
Colon_r2141 | Colon_hco3 [cytosol] + Colon_gthrd [cytosol] + Colon_tchola [extracellular space] ⇌ Colon_hco3 [extracellular space] + Colon_gthrd [extracellular space] + Colon_tchola [cytosol] | several | - | SLCO1A2 | -
Colon_r2150 | Colon_hco3 [cytosol] + Colon_gthrd [cytosol] + Colon_HC02198 [extracellular space] ⇌ Colon_hco3 [extracellular space] + Colon_gthrd [extracellular space] + Colon_HC02198 [cytosol] | several | - | SLCO1A2 | -
Colon_r2505 | Colon_h2o [cytosol] + Colon_atp [cytosol] + Colon_HC02198 [cytosol] → Colon_h [cytosol] + Colon_adp [cytosol] + Colon_pi [cytosol] + Colon_HC02198 [extracellular space] | several | - | ABCC1 | -
Colon_r1088[luC] | Colon_h [luC] + Colon_cit [luC] ⇌ Colon_h [cytosol] + Colon_cit [cytosol] | several | - | - | -
Colon_CITt4_4[luC] | 4 Colon_na1 [luC] + Colon_cit [luC] ⇌ 4 Colon_na1 [cytosol] + Colon_cit [cytosol] | several | - | SLC13A5 | -
Colon_CITt4_2[bpC] | 2 Colon_na1 [bpC] + Colon_cit [bpC] ⇌ 2 Colon_na1 [cytosol] + Colon_cit [cytosol] | several | - | SLC13A2 | -
Colon_SO4t4_2 | 2 Colon_na1 [extracellular space] + Colon_so4 [extracellular space] ⇌ 2 Colon_na1 [cytosol] + Colon_so4 [cytosol] | several | - | SLC13A4 | -
Colon_r0974 | Colon_na1 [extracellular space] + Colon_pnto_R [extracellular space] ⇌ Colon_na1 [cytosol] + Colon_pnto_R [cytosol] | several | - | - | -
Colon_HCO3_NAt | Colon_hco3 [extracellular space] + Colon_na1 [extracellular space] ⇌ Colon_hco3 [cytosol] + Colon_na1 [cytosol] | several | - | SLC4A7 | -
Colon_r2146 | Colon_hco3 [cytosol] + Colon_gthrd [cytosol] + Colon_HC02194 [extracellular space] → Colon_hco3 [extracellular space] + Colon_gthrd [extracellular space] + Colon_HC02194 [cytosol] | several | - | SLCO1A2 | -
Colon_HC02194te | Colon_h2o [cytosol] + Colon_atp [cytosol] + Colon_HC02194 [cytosol] → Colon_h [cytosol] + Colon_adp [cytosol] + Colon_pi [cytosol] + Colon_HC02194 [extracellular space] | several | - | ABCC3 or ABCB11 or ABCC3 or ABCC3 or ABCC2 or ABCC4 | -
Colon_UDCHOLt | Colon_hco3 [cytosol] + Colon_HC02194 [extracellular space] ⇌ Colon_hco3 [extracellular space] + Colon_HC02194 [cytosol] | several | - | SLCO1B3 or SLCO1B1 or SLC51B or SLC51A | -
Colon_UDCHOLt[bpC] | Colon_hco3 [cytosol] + Colon_HC02194 [bpC] ⇌ Colon_HC02194 [cytosol] + Colon_hco3 [bpC] | several | - | SLCO1B3 or SLCO1B1 or SLC51B or SLC51A | -
Colon_HC02194te[bpC] | Colon_h2o [cytosol] + Colon_atp [cytosol] + Colon_HC02194 [cytosol] → Colon_h [cytosol] + Colon_adp [cytosol] + Colon_pi [cytosol] + Colon_HC02194 [bpC] | several | - | ABCC3 or ABCB11 or ABCC3 or ABCC3 or ABCC2 or ABCC4 | -
Colon_EX_HC02194[bpC]_[bp] | Colon_HC02194 [bpC] → HC02194 [bp] | several | - | - | -
Liver_EX_HC02194[bpL]_[bp] | HC02194 [bp] → Liver_HC02194 [bpL] | several | - | - | -
Liver_UDCHOLt[bpL] | Liver_hco3 [cytosol] + Liver_HC02194 [bpL] ⇌ Liver_HC02194 [cytosol] + Liver_hco3 [bpL] | several | - | SLCO1B3 or SLCO1B1 or SLC51B or SLC51A | -
Liver_HC02194te | Liver_h2o [cytosol] + Liver_atp [cytosol] + Liver_HC02194 [cytosol] → Liver_h [cytosol] + Liver_adp [cytosol] + Liver_pi [cytosol] + Liver_HC02194 [extracellular space] | several | - | ABCC3 or ABCB11 or ABCC3 or ABCC3 or ABCC2 or ABCC4 | -
Liver_r2146 | Liver_hco3 [cytosol] + Liver_gthrd [cytosol] + Liver_HC02194 [extracellular space] → Liver_hco3 [extracellular space] + Liver_gthrd [extracellular space] + Liver_HC02194 [cytosol] | several | - | SLCO1A2 | -
Liver_UDCHOLt | Liver_hco3 [cytosol] + Liver_HC02194 [extracellular space] ⇌ Liver_hco3 [extracellular space] + Liver_HC02194 [cytosol] | several | - | SLCO1B3 or SLCO1B1 or SLC51B or SLC51A | -
Liver_HC02194te[bdL] | Liver_h2o [cytosol] + Liver_atp [cytosol] + Liver_HC02194 [cytosol] → Liver_h [cytosol] + Liver_adp [cytosol] + Liver_pi [cytosol] + Liver_HC02194 [bdL] | several | - | ABCC3 or ABCB11 or ABCC3 or ABCC3 or ABCC2 or ABCC4 | -
Liver_EX_HC02194[bdL]_[bd] | Liver_HC02194 [bdL] → HC02194 [bd] | several | - | - | -
BileDuct_EX_HC02194[bd]_[luSI] | HC02194 [bd] → HC02194 [luSI] | several | - | - | - Closed in the default model.
SI_EX_HC02194[luSI]_[luLI] | HC02194 [luSI] → HC02194 [luLI] | several | - | - | -
LI_EX_HC02194[luLI]_[fe] | HC02194 [luLI] → HC02194 [fe] | several | - | - | -
Colon_EX_HC02194[luC]_[luLI] | Colon_HC02194 [luC] ⇌ HC02194 [luLI] | several | - | - | -
sIEC_EX_HC02194[luI]_[luSI] | sIEC_HC02194 [luI] ⇌ HC02194 [luSI] | several | - | - | -
Liver_r2397 | Liver_h [cytosol] + Liver_lys_L [mitochondrion] + Liver_his_L [cytosol] → Liver_h [mitochondrion] + Liver_lys_L [cytosol] + Liver_his_L [mitochondrion] | several | - | SLC25A2 | -
Liver_r2408 | Liver_h [cytosol] + Liver_orn [cytosol] + Liver_his_L [mitochondrion] → Liver_h [mitochondrion] + Liver_orn [mitochondrion] + Liver_his_L [cytosol] | several | - | SLC25A2 | -
Liver_r2405 | Liver_h [cytosol] + Liver_orn [mitochondrion] + Liver_his_L [cytosol] → Liver_h [mitochondrion] + Liver_orn [cytosol] + Liver_his_L [mitochondrion] | several | - | SLC25A2 | -
Liver_r2409 | Liver_h [cytosol] + Liver_citr_L [cytosol] + Liver_his_L [mitochondrion] → Liver_h [mitochondrion] + Liver_citr_L [mitochondrion] + Liver_his_L [cytosol] | several | - | SLC25A2 | -
Liver_r2412 | Liver_h [cytosol] + Liver_orn [cytosol] + Liver_citr_L [mitochondrion] → Liver_h [mitochondrion] + Liver_orn [mitochondrion] + Liver_citr_L [cytosol] | several | - | SLC25A2 | -
Liver_r1971 | Liver_na1 [extracellular space] + Liver_asn_L [extracellular space] + Liver_citr_L [cytosol] → Liver_na1 [cytosol] + Liver_asn_L [cytosol] + Liver_citr_L [extracellular space] | several | - | SLC7A6 | -
Liver_r2068 | Liver_val_L [cytosol] + Liver_citr_L [extracellular space] → Liver_citr_L [cytosol] + Liver_val_L [extracellular space] | several | - | SLC7A9 | -
Liver_r1976 | Liver_na1 [extracellular space] + Liver_citr_L [cytosol] + Liver_val_L [extracellular space] → Liver_na1 [cytosol] + Liver_val_L [cytosol] + Liver_citr_L [extracellular space] | several | - | SLC7A6 | -
Liver_r2069 | Liver_thr_L [cytosol] + Liver_citr_L [extracellular space] → Liver_thr_L [extracellular space] + Liver_citr_L [cytosol] | several | - | SLC7A9 | -
Liver_r1981 | Liver_na1 [extracellular space] + Liver_thr_L [extracellular space] + Liver_citr_L [cytosol] → Liver_na1 [cytosol] + Liver_thr_L [cytosol] + Liver_citr_L [extracellular space] | several | - | SLC7A6 | -
Liver_r2070 | Liver_hom_L [cytosol] + Liver_citr_L [extracellular space] → Liver_citr_L [cytosol] + Liver_hom_L [extracellular space] | several | - | SLC7A9 | -
Liver_r1986 | Liver_na1 [extracellular space] + Liver_citr_L [cytosol] + Liver_hom_L [extracellular space] → Liver_na1 [cytosol] + Liver_hom_L [cytosol] + Liver_citr_L [extracellular space] | several | - | SLC7A6 | -
Liver_r2071 | Liver_ile_L [cytosol] + Liver_citr_L [extracellular space] → Liver_citr_L [cytosol] + Liver_ile_L [extracellular space] | several | - | SLC7A9 | -
Liver_r1991 | Liver_na1 [extracellular space] + Liver_citr_L [cytosol] + Liver_ile_L [extracellular space] → Liver_na1 [cytosol] + Liver_ile_L [cytosol] + Liver_citr_L [extracellular space] | several | - | SLC7A6 | -
Liver_EX_citr_L(e)_[bc] | Liver_citr_L [extracellular space] ⇌ citr_L [bc] | several | - | - | -
Kidney_EX_citr_L(e)_[bc] | citr_L [bc] → Kidney_citr_L [extracellular space] | several | - | - | -
Kidney_r0817 | Kidney_citr_L [cytosol] ⇌ Kidney_citr_L [extracellular space] | several | - | SLC7A2 | -
Kidney_r0946 | Kidney_citr_L [cytosol] + Kidney_orn [extracellular space] ⇌ Kidney_orn [cytosol] + Kidney_citr_L [extracellular space] | several | - | SLC7A9 | -
Kidney_r1666 | Kidney_lys_L [extracellular space] + Kidney_citr_L [cytosol] ⇌ Kidney_lys_L [cytosol] + Kidney_citr_L [extracellular space] | several | - | SLC7A6 | -
Kidney_r1671 | Kidney_citr_L [cytosol] + Kidney_his_L [extracellular space] ⇌ Kidney_his_L [cytosol] + Kidney_citr_L [extracellular space] | several | - | SLC7A6 | -
Kidney_r2056 | Kidney_gly [cytosol] + Kidney_citr_L [extracellular space] → Kidney_gly [extracellular space] + Kidney_citr_L [cytosol] | several | - | SLC7A9 | -
Kidney_r1916 | Kidney_na1 [extracellular space] + Kidney_gly [extracellular space] + Kidney_citr_L [cytosol] → Kidney_na1 [cytosol] + Kidney_gly [cytosol] + Kidney_citr_L [extracellular space] | several | - | SLC7A6 | -
Kidney_r2058 | Kidney_gln_L [cytosol] + Kidney_citr_L [extracellular space] → Kidney_gln_L [extracellular space] + Kidney_citr_L [cytosol] | several | - | SLC7A9 | -
Kidney_r1926 | Kidney_na1 [extracellular space] + Kidney_gln_L [extracellular space] + Kidney_citr_L [cytosol] → Kidney_na1 [cytosol] + Kidney_gln_L [cytosol] + Kidney_citr_L [extracellular space] | several | - | SLC7A6 | -
Kidney_r2059 | Kidney_ser_L [cytosol] + Kidney_citr_L [extracellular space] → Kidney_ser_L [extracellular space] + Kidney_citr_L [cytosol] | several | - | SLC7A9 | -
Kidney_r1931 | Kidney_na1 [extracellular space] + Kidney_ser_L [extracellular space] + Kidney_citr_L [cytosol] → Kidney_na1 [cytosol] + Kidney_ser_L [cytosol] + Kidney_citr_L [extracellular space] | several | - | SLC7A6 | -
Kidney_r2060 | Kidney_met_L [cytosol] + Kidney_citr_L [extracellular space] → Kidney_citr_L [cytosol] + Kidney_met_L [extracellular space] | several | - | SLC7A9 | -
Kidney_r1936 | Kidney_na1 [extracellular space] + Kidney_citr_L [cytosol] + Kidney_met_L [extracellular space] → Kidney_na1 [cytosol] + Kidney_met_L [cytosol] + Kidney_citr_L [extracellular space] | several | - | SLC7A6 | -
Kidney_r2061 | Kidney_trp_L [cytosol] + Kidney_citr_L [extracellular space] → Kidney_citr_L [cytosol] + Kidney_trp_L [extracellular space] | several | - | SLC7A9 | -
Kidney_r1941 | Kidney_na1 [extracellular space] + Kidney_citr_L [cytosol] + Kidney_trp_L [extracellular space] → Kidney_na1 [cytosol] + Kidney_trp_L [cytosol] + Kidney_citr_L [extracellular space] | several | - | SLC7A6 | -
Kidney_r2062 | Kidney_phe_L [cytosol] + Kidney_citr_L [extracellular space] → Kidney_citr_L [cytosol] + Kidney_phe_L [extracellular space] | several | - | SLC7A9 | -
Kidney_r1946 | Kidney_na1 [extracellular space] + Kidney_citr_L [cytosol] + Kidney_phe_L [extracellular space] → Kidney_na1 [cytosol] + Kidney_phe_L [cytosol] + Kidney_citr_L [extracellular space] | several | - | SLC7A6 | -
Kidney_r2063 | Kidney_tyr_L [cytosol] + Kidney_citr_L [extracellular space] → Kidney_citr_L [cytosol] + Kidney_tyr_L [extracellular space] | several | - | SLC7A9 | -
Kidney_r1951 | Kidney_na1 [extracellular space] + Kidney_citr_L [cytosol] + Kidney_tyr_L [extracellular space] → Kidney_na1 [cytosol] + Kidney_tyr_L [cytosol] + Kidney_citr_L [extracellular space] | several | - | SLC7A6 | -
Kidney_r2064 | Kidney_cys_L [cytosol] + Kidney_citr_L [extracellular space] → Kidney_cys_L [extracellular space] + Kidney_citr_L [cytosol] | several | - | SLC7A9 | -
Kidney_r1956 | Kidney_na1 [extracellular space] + Kidney_cys_L [extracellular space] + Kidney_citr_L [cytosol] → Kidney_na1 [cytosol] + Kidney_cys_L [cytosol] + Kidney_citr_L [extracellular space] | several | - | SLC7A6 | -
Kidney_r2065 | Kidney_leu_L [cytosol] + Kidney_citr_L [extracellular space] → Kidney_citr_L [cytosol] + Kidney_leu_L [extracellular space] | several | - | SLC7A9 | -
Kidney_r1961 | Kidney_na1 [extracellular space] + Kidney_citr_L [cytosol] + Kidney_leu_L [extracellular space] → Kidney_na1 [cytosol] + Kidney_leu_L [cytosol] + Kidney_citr_L [extracellular space] | several | - | SLC7A6 | -
Kidney_r2066 | Kidney_pro_L [cytosol] + Kidney_citr_L [extracellular space] → Kidney_citr_L [cytosol] + Kidney_pro_L [extracellular space] | several | - | SLC7A9 | -
Kidney_r1966 | Kidney_na1 [extracellular space] + Kidney_citr_L [cytosol] + Kidney_pro_L [extracellular space] → Kidney_na1 [cytosol] + Kidney_pro_L [cytosol] + Kidney_citr_L [extracellular space] | several | - | SLC7A6 | -
Kidney_r2067 | Kidney_asn_L [cytosol] + Kidney_citr_L [extracellular space] → Kidney_asn_L [extracellular space] + Kidney_citr_L [cytosol] | several | - | SLC7A9 | -
Kidney_r1967 | Kidney_na1 [extracellular space] + Kidney_asn_L [extracellular space] + Kidney_lys_L [cytosol] → Kidney_na1 [cytosol] + Kidney_asn_L [cytosol] + Kidney_lys_L [extracellular space] | several | - | SLC7A6 | -
Kidney_r2035 | Kidney_asn_L [cytosol] + Kidney_orn [extracellular space] → Kidney_orn [cytosol] + Kidney_asn_L [extracellular space] | several | - | SLC7A9 | -
Kidney_r1969 | Kidney_na1 [extracellular space] + Kidney_orn [cytosol] + Kidney_asn_L [extracellular space] → Kidney_na1 [cytosol] + Kidney_asn_L [cytosol] + Kidney_orn [extracellular space] | several | - | SLC7A6 | -
Kidney_r2051 | Kidney_asn_L [cytosol] + Kidney_his_L [extracellular space] → Kidney_asn_L [extracellular space] + Kidney_his_L [cytosol] | several | - | SLC7A9 | -
Kidney_r1970 | Kidney_na1 [extracellular space] + Kidney_asn_L [extracellular space] + Kidney_his_L [cytosol] → Kidney_na1 [cytosol] + Kidney_asn_L [cytosol] + Kidney_his_L [extracellular space] | several | - | SLC7A6 | -
Kidney_r2532 | Kidney_asn_L [extracellular space] ⇌ Kidney_asn_L [cytosol] | several | - | SLC43A1 | -
Kidney_ALAASNNaEx[bcK] | Kidney_asn_L [cytosol] + Kidney_na1 [bcK] + Kidney_ala_L [bcK] → Kidney_na1 [cytosol] + Kidney_ala_L [cytosol] + Kidney_asn_L [bcK] | several | - | SLC1A5 | -
Kidney_CYSALANaEx[bcK] | Kidney_ala_L [cytosol] + Kidney_na1 [bcK] + Kidney_cys_L [bcK] → Kidney_na1 [cytosol] + Kidney_cys_L [cytosol] + Kidney_ala_L [bcK] | several | - | SLC1A4 or SLC1A5 | -
Kidney_4HPROLTASCT1[bcK] | Kidney_4hpro_LT [cytosol] + Kidney_na1 [bcK] + Kidney_ala_L [bcK] → Kidney_na1 [cytosol] + Kidney_ala_L [cytosol] + Kidney_4hpro_LT [bcK] | several | - | SLC1A4 | -
Kidney_4HPRO_LTte[bcK] | Kidney_4hpro_LT [bcK] ⇌ Kidney_4hpro_LT [mitochondrion] | several | - | - | -
Kidney_4HPRO_LTte | Kidney_4hpro_LT [extracellular space] ⇌ Kidney_4hpro_LT [mitochondrion] | several | - | - | -
Kidney_4OHPROIMINOtc[bcK] | 2 Kidney_na1 [bcK] + Kidney_4hpro_LT [bcK] + Kidney_cl [bcK] → 2 Kidney_na1 [cytosol] + Kidney_cl [cytosol] + Kidney_4hpro_LT [cytosol] | several | - | SLC6A20 and CLTRN | -
Kidney_4HPROLTASCT1 | Kidney_na1 [extracellular space] + Kidney_ala_L [extracellular space] + Kidney_4hpro_LT [cytosol] → Kidney_na1 [cytosol] + Kidney_ala_L [cytosol] + Kidney_4hpro_LT [extracellular space] | several | - | SLC1A4 | -
Kidney_4OHPROIMINOtc | 2 Kidney_na1 [extracellular space] + Kidney_cl [extracellular space] + Kidney_4hpro_LT [extracellular space] → 2 Kidney_na1 [cytosol] + Kidney_cl [cytosol] + Kidney_4hpro_LT [cytosol] | several | - | SLC6A20 and CLTRN | -
Kidney_GLYt7_211_r | 2 Kidney_na1 [extracellular space] + Kidney_gly [extracellular space] + Kidney_cl [extracellular space] ⇌ 2 Kidney_na1 [cytosol] + Kidney_gly [cytosol] + Kidney_cl [cytosol] | several | - | SLC6A9 or SLC6A9 | -
Kidney_HCO3_CLt | Kidney_hco3 [extracellular space] + Kidney_cl [cytosol] ⇌ Kidney_hco3 [cytosol] + Kidney_cl [extracellular space] | several | - | SLC4A2 or SLC4A9 or SLC4A1 or SLC4A3 or SLC4A3 | -
Kidney_CLFORtex | Kidney_cl [extracellular space] + 2 Kidney_for [cytosol] → Kidney_cl [cytosol] + 2 Kidney_for [extracellular space] | several | - | SLC26A4 | -
Kidney_KCC2t | Kidney_nh4 [extracellular space] + Kidney_cl [extracellular space] ⇌ Kidney_nh4 [cytosol] + Kidney_cl [cytosol] | several | - | SLC12A4 or SLC12A7 or SLC12A6 | -
Kidney_NKCC2t | Kidney_na1 [extracellular space] + Kidney_nh4 [extracellular space] + 2 Kidney_cl [extracellular space] ⇌ Kidney_nh4 [cytosol] + Kidney_na1 [cytosol] + 2 Kidney_cl [cytosol] | several | - | SLC12A1 or SLC12A2 | -
Kidney_NKCCt | Kidney_na1 [extracellular space] + Kidney_k [extracellular space] + 2 Kidney_cl [extracellular space] ⇌ Kidney_na1 [cytosol] + Kidney_k [cytosol] + 2 Kidney_cl [cytosol] | several | - | SLC12A1 or SLC12A2 | -
Kidney_CE4970te | 3 Kidney_na1 [cytosol] + Kidney_cl [cytosol] + Kidney_CE4970 [cytosol] ⇌ 3 Kidney_na1 [extracellular space] + Kidney_cl [extracellular space] + Kidney_CE4970 [extracellular space] | several | - | SLC6A5 | -
Kidney_EX_CE4970(e)_[u] | Kidney_CE4970 [extracellular space] → CE4970 [compartment u] | several | - | - | -
Kidney_EX_CE4970(e)_[bcK] | Kidney_CE4970 [extracellular space] → Kidney_CE4970 [bcK] | several | - | - | -
Kidney_EX_CE4970[bcK]_[bc] | Kidney_CE4970 [bcK] → CE4970 [bc] | several | - | - | -
Kidney_EX_CE4970(e)_[bc] | CE4970 [bc] → Kidney_CE4970 [extracellular space] | several | - | - | -
BBB_CE4970[CSF]upt | CE4970 [bc] → CE4970 [csf] | several | - | - | -
Brain_EX_CE4970(e)_[csf] | Brain_CE4970 [extracellular space] ⇌ CE4970 [csf] | several | - | - | -
Scord_EX_CE4970(e)_[csf] | Scord_CE4970 [extracellular space] ⇌ CE4970 [csf] | several | - | - | -
BBB_CE4970[CSF]exp | CE4970 [csf] → CE4970 [bc] | several | - | - | -
Muscle_EX_CE4970(e)_[bc] | Muscle_CE4970 [extracellular space] ⇌ CE4970 [bc] | several | - | - | -
Retina_EX_CE4970(e)_[bc] | Retina_CE4970 [extracellular space] ⇌ CE4970 [bc] | several | - | - | -
Heart_EX_CE4970(e)_[bc] | Heart_CE4970 [extracellular space] ⇌ CE4970 [bc] | several | - | - | -
Kidney_CLI2tex | Kidney_cl [extracellular space] + 2 Kidney_i [cytosol] → Kidney_cl [cytosol] + 2 Kidney_i [extracellular space] | several | - | SLC26A4 | -
Kidney_NAHCO3_HCLt[bcK] | Kidney_h [cytosol] + Kidney_cl [cytosol] + Kidney_hco3 [bcK] + Kidney_na1 [bcK] ⇌ Kidney_hco3 [cytosol] + Kidney_na1 [cytosol] + Kidney_h [bcK] + Kidney_cl [bcK] | several | - | SLC4A8 or SLC4A10 | -
Kidney_NCCt[bcK] | Kidney_na1 [bcK] + Kidney_cl [bcK] → Kidney_na1 [cytosol] + Kidney_cl [cytosol] | several | - | SLC12A3 | -
Kidney_NAHCO3_HCLt | Kidney_h [cytosol] + Kidney_hco3 [extracellular space] + Kidney_na1 [extracellular space] + Kidney_cl [cytosol] ⇌ Kidney_h [extracellular space] + Kidney_hco3 [cytosol] + Kidney_na1 [cytosol] + Kidney_cl [extracellular space] | several | - | SLC4A8 or SLC4A10 | -
Kidney_r1540 | Kidney_na1 [extracellular space] + Kidney_cl [extracellular space] + Kidney_taur [extracellular space] → Kidney_na1 [cytosol] + Kidney_cl [cytosol] + Kidney_taur [cytosol] | several | - | SLC6A6 | -
Kidney_HCO3_CLt[bcK] | Kidney_cl [cytosol] + Kidney_hco3 [bcK] ⇌ Kidney_hco3 [cytosol] + Kidney_cl [bcK] | several | - | SLC4A2 or SLC4A9 or SLC4A1 or SLC4A3 or SLC4A3 | -
Kidney_KCC2t[bcK] | Kidney_cl [bcK] + Kidney_nh4 [bcK] ⇌ Kidney_nh4 [cytosol] + Kidney_cl [cytosol] | several | - | SLC12A4 or SLC12A7 or SLC12A6 | -
Kidney_NCNt | 4 Kidney_na1 [cytosol] + Kidney_nh4 [extracellular space] + Kidney_ca2 [extracellular space] ⇌ Kidney_nh4 [cytosol] + 4 Kidney_na1 [extracellular space] + Kidney_ca2 [cytosol] | several | - | SLC24A1 or SLC24A2 | -
Kidney_CAATPS | Kidney_h2o [cytosol] + Kidney_atp [cytosol] + Kidney_ca2 [cytosol] → Kidney_adp [cytosol] + Kidney_pi [cytosol] + Kidney_h [extracellular space] + Kidney_ca2 [extracellular space] | several | - | ATP2B3 or ATP2B2 or ATP2B1 or ATP2B4 | -
Kidney_CAt7r | 3 Kidney_na1 [extracellular space] + Kidney_ca2 [cytosol] ⇌ 3 Kidney_na1 [cytosol] + Kidney_ca2 [extracellular space] | several | - | SLC8A3 or SLC8A3 or SLC8A3 or SLC8A1 or SLC8A3 or SLC8A3 or SLC8A2 or SLC8A3 | -
Kidney_NCKt | 4 Kidney_na1 [cytosol] + Kidney_k [extracellular space] + Kidney_ca2 [extracellular space] ⇌ 4 Kidney_na1 [extracellular space] + Kidney_k [cytosol] + Kidney_ca2 [cytosol] | several | - | SLC24A4 or SLC24A3 or SLC24A1 or SLC24A4 or SLC24A2 or SLC24A4 | -
Kidney_CAt7r[bcK] | Kidney_ca2 [cytosol] + 3 Kidney_na1 [bcK] ⇌ 3 Kidney_na1 [cytosol] + Kidney_ca2 [bcK] | several | - | SLC8A3 or SLC8A3 or SLC8A3 or SLC8A1 or SLC8A3 or SLC8A3 or SLC8A2 or SLC8A3 | -
Kidney_HMCARNt[bcK] | Kidney_ca2 [cytosol] + Kidney_hmcarn [cytosol] + Kidney_h [bcK] ⇌ Kidney_h [cytosol] + Kidney_ca2 [bcK] + Kidney_hmcarn [bcK] | several | - | - | -
Kidney_NCKt[bcK] | 4 Kidney_na1 [cytosol] + Kidney_k [bcK] + Kidney_ca2 [bcK] ⇌ Kidney_k [cytosol] + Kidney_ca2 [cytosol] + 4 Kidney_na1 [bcK] | several | - | SLC24A4 or SLC24A3 or SLC24A1 or SLC24A4 or SLC24A2 or SLC24A4 | -
Kidney_ASPt6 | Kidney_h [extracellular space] + 3 Kidney_na1 [extracellular space] + Kidney_k [cytosol] + Kidney_asp_L [extracellular space] → Kidney_h [cytosol] + 3 Kidney_na1 [cytosol] + Kidney_asp_L [cytosol] + Kidney_k [extracellular space] | several | - | SLC1A6 or SLC1A1 or SLC1A3 or SLC1A2 or SLC1A7 | -
Kidney_ASPte | Kidney_asp_L [cytosol] → Kidney_asp_L [extracellular space] | several | - | - | -
Kidney_r1143 | Kidney_na1 [extracellular space] + Kidney_asp_L [extracellular space] → Kidney_na1 [cytosol] + Kidney_asp_L [cytosol] | several | - | SLC38A3 | -
Kidney_ASPte[bcK] | Kidney_asp_L [cytosol] → Kidney_asp_L [bcK] | several | - | - | -
Kidney_EX_asp_L[bcK]_[bc] | Kidney_asp_L [bcK] → asp_L [bc] | several | - | - | -
Kidney_EX_asp_L(e)_[bc] | asp_L [bc] → Kidney_asp_L [extracellular space] | several | - | - | -
Kidney_ASPPROASCT1 | Kidney_na1 [extracellular space] + Kidney_asp_L [extracellular space] + Kidney_pro_L [cytosol] → Kidney_na1 [cytosol] + Kidney_asp_L [cytosol] + Kidney_pro_L [extracellular space] | several | - | SLC1A4 | -
Kidney_DOPAt4_2_r | 2 Kidney_na1 [extracellular space] + Kidney_dopa [extracellular space] ⇌ 2 Kidney_na1 [cytosol] + Kidney_dopa [cytosol] | several | - | SLC6A2 or SLC6A3 | -
Kidney_DOPAtu | Kidney_dopa [extracellular space] ⇌ Kidney_dopa [cytosol] | several | - | SLC22A3 or SLC22A2 or SLC22A2 or SLC22A5 | -
Kidney_r2496 | Kidney_hco3 [extracellular space] + Kidney_dopa [cytosol] + Kidney_HC02201 [extracellular space] → Kidney_hco3 [cytosol] + Kidney_dopa [extracellular space] + Kidney_HC02201 [cytosol] | several | - | SLCO1A2 | -

Subsystem: Transport